One subsystem of AGORA2 Streptococcus agalactiae BSU253, a genome-scale metabolic model of Streptococcus agalactiae BSU253, version 2.01: 134 reactions and 43 genes.

1. 14-methyl-hexa-decanoyl-ACP[acyl-carrier-protein] transferase, EC 2.3.1.180
   14-methyl-hexa-decanoyl-ACP + CoA <=> acyl carrier protein + fa12coa,Anteiso-C17:0 CoA Anteisoheptadecanoyl-CoA  (cytosol)
   Genes: WP_001044784.1 or SAG0098_RS118475
   MetaNetX MNXR53361

2. 2-methylbutanoyl-CoA[acyl-carrier-protein] transferase, EC 2.3.1.180
   2-methylbutanoyl-CoA(4-) + acyl carrier protein <=> 2-methylbutanoyl-ACP,2-methylbutyryl-ACP + CoA  (cytosol)
   Genes: SAG0098_RS118475 or WP_001044784.1
   MetaNetX MNXR53357

3. 12-methyl-tetra-decanoyl-ACP[acyl-carrier-protein] transferase, EC 2.3.1.180
   12-methyl-tetra-decanoyl-ACP + CoA <=> acyl carrier protein + fa4coa,Anteiso-C15:0 CoA Anteisopentadecanoyl-CoA  (cytosol)
   Genes: WP_001044784.1 or SAG0098_RS118475
   MetaNetX MNXR53360

4. 2-methylpropionyl-CoA[acyl-carrier-protein] transferase, EC 2.3.1.180
   acyl carrier protein + isobutyryl-CoA(4-) <=> 2-methylpropionyl-ACP,isobutyryl-ACP + CoA  (cytosol)
   Genes: SAG0098_RS118475 or WP_001044784.1
   MetaNetX MNXR53359

5. 14-methyl-pentadecanoyl-ACP[acyl-carrier-protein] transferase, EC 2.3.1.180
   14-methyl-pentadecanoyl-ACP + CoA <=> acyl carrier protein + fa6coa,Iso-C16:0 CoA Isohexadecanoyl-CoA  (cytosol)
   Genes: WP_001044784.1 or SAG0098_RS118475
   MetaNetX MNXR53365

6. 15-methyl-hexa-decanoyl-ACP[acyl-carrier-protein] transferase, EC 2.3.1.180
   15-methyl-hexa-decanoyl-ACP + CoA <=> acyl carrier protein + fa11coa, Iso-C17:0 CoA Isoheptadecanoyl-CoA  (cytosol)
   Genes: WP_001044784.1 or SAG0098_RS118475
   MetaNetX MNXR53363

7. 13-methyl-tetra-decanoyl-ACP[acyl-carrier-protein] transferase, EC 2.3.1.180
   13-methyl-tetra-decanoyl-ACP + CoA <=> acyl carrier protein + fa3coa,Iso-C15:0 CoA Isopentadecanoyl-CoA  (cytosol)
   Genes: SAG0098_RS118475 or WP_001044784.1
   MetaNetX MNXR53362

8. 12-methyl-tridecanoyl-ACP[acyl-carrier-protein] transferase, EC 2.3.1.180
   12-methyl-tridecanoyl-ACP + CoA <=> acyl carrier protein + fa1coa,Iso-C14:0 CoA Isotetradecanoyl-CoA  (cytosol)
   Genes: WP_001044784.1 or SAG0098_RS118475
   MetaNetX MNXR53364

9. 3-methylbutanoyl-CoA[acyl-carrier-protein] transferase, EC 2.3.1.180
   acyl carrier protein + Isovaleryl-CoA <=> 3-methylbutanoyl-ACP,isovaleryl-ACP + CoA  (cytosol)
   Genes: WP_001044784.1 or SAG0098_RS118475
   MetaNetX MNXR53358

10. hexadecanoyl-ACP[acyl-carrier-protein] transferase, EC 2.3.1.180
   CoA + Palmitoyl-ACP (n-C16:0ACP) <=> acyl carrier protein + Palmitoyl-CoA (n-C16:0CoA)  (cytosol)
   Genes: SAG0098_RS118475 or WP_001044784.1
   MetaNetX MNXR78083

11. stearyl-ACP[acyl-carrier-protein] transferase, EC 2.3.1.180
   CoA + Octadecanoyl-ACP (n-C18:0ACP) <=> acyl carrier protein + Stearoyl-CoA (n-C18:0CoA)  (cytosol)
   Genes: WP_001044784.1 or SAG0098_RS118475
   MetaNetX MNXR53368

12. tetradecanoyl-ACP[acyl-carrier-protein] transferase, EC 2.3.1.180
   CoA + Myristoyl-ACP (n-C14:0ACP) <=> acyl carrier protein + Tetradecanoyl-CoA (n-C14:0CoA)  (cytosol)
   Genes: SAG0098_RS118475 or WP_001044784.1
   MetaNetX MNXR53366

13. myristoyl-1-acylglycerol-3-phosphate O-acyltransferase, EC 2.3.1.51
   1-tetradecanoyl-sn-glycerol 3-phosphate + Tetradecanoyl-CoA (n-C14:0CoA) => CoA + 1,2-ditetradecanoyl-sn-glycerol 3-phosphate  (cytosol)
   Genes: SAG0098_RS114075
   MetaNetX MNXR94333

14. CDP-diacylglycerol synthetase (n-C14:0), EC 2.7.7.41
   CTP + H+ + 1,2-ditetradecanoyl-sn-glycerol 3-phosphate => CDP-1,2-ditetradecanoylglycerol + Diphosphate  (cytosol)
   Genes: SAG0098_RS115770 or QOR44_RS09075
   MetaNetX MNXR82152

15. Phosphatidylglycerol synthase (n-C14:0), EC 2.7.8.5
   CDP-1,2-ditetradecanoylglycerol + Glycerol 3-phosphate => CMP + H+ + Phosphatidylglycerophosphate (ditetradecanoyl, n-C14:0)  (cytosol)
   Genes: WP_000976003.1 or SAG0098_RS117945
   MetaNetX MNXR69693

16. phosphatidylglycerol phosphate phosphatase (n-C14:0), EC 3.1.3.27
   H2O + Phosphatidylglycerophosphate (ditetradecanoyl, n-C14:0) => Phosphatidylglycerol (ditetradecanoyl, n-C14:0) + phosphate  (cytosol)
   Genes: SAG0098_RS109995
   MetaNetX MNXR94243

17. myristoyl-cardiolipin synthase, EC 2.7.8.-
   2 Phosphatidylglycerol (ditetradecanoyl, n-C14:0) <=> cardiolipin (tetratetradecanoyl, n-C14:0) + Glycerol  (cytosol)
   Genes: SAG0098_RS112815
   MetaNetX MNXR94338

18. palmitoyl-cardiolipin synthase, EC 2.7.8.-
   2 Phosphatidylglycerol (dihexadecanoyl, n-C16:0) <=> cardiolipin (tetrahexadecanoyl, n-C16:0) + Glycerol  (cytosol)
   Genes: SAG0098_RS112815
   MetaNetX MNXR80553

19. stearoyl-cardiolipin synthase, EC 2.7.8.-
   2 Phosphatidylglycerol (dioctadecanoyl, n-C18:0) <=> cardiolipin (tetraoctadecanoyl, n-C18:0) + Glycerol  (cytosol)
   Genes: SAG0098_RS112815
   MetaNetX MNXR80555

20. anteisopentadecanoyl-cardiolipin synthase, EC 2.7.8.-
   2 Phosphatidylglycerol (12-methyl-tetradecanoyl, anteiso-C15) <=> cardiolipin (12-methyl-tetradecanoyl, anteiso-C15) + Glycerol  (cytosol)
   Genes: SAG0098_RS112815
   MetaNetX MNXR80560

21. anteisoheptadecanoyl-cardiolipin synthase, EC 2.7.8.-
   2 Phosphatidylglycerol (14-methyl-hexadecanoyl, anteiso-C17) <=> cardiolipin (14-methyl-hexadecanoyl, anteiso-C17) + Glycerol  (cytosol)
   Genes: SAG0098_RS112815
   MetaNetX MNXR80557

22. isotetradecanoyl-cardiolipin synthase, EC 2.7.8.-
   2 Phosphatidylglycerol (12-methyltridecanoyl, iso-C14) <=> cardiolipin (12-methyl-tridecanoyl, iso-C14) + Glycerol  (cytosol)
   Genes: SAG0098_RS112815
   MetaNetX MNXR80558

23. isopentadecanoyl-cardiolipin synthase, EC 2.7.8.-
   2 Phosphatidylglycerol (13-methyltetradecanoyl, iso-C15) <=> cardiolipin (13-methyl-tetradecanoyl, iso-C15) + Glycerol  (cytosol)
   Genes: SAG0098_RS112815
   MetaNetX MNXR80559

24. isohexadecanoyl-cardiolipin synthase, EC 2.7.8.-
   2 Phosphatidylglycerol (14-methylpentadecanoyl, iso-C16) <=> cardiolipin (14-methyl-pentadecanoyl, iso-C16) + Glycerol  (cytosol)
   Genes: SAG0098_RS112815
   MetaNetX MNXR80561

25. isoheptadecanoyl-cardiolipin synthase, EC 2.7.8.-
   2 Phosphatidylglycerol (15-methyl-hexadecanoyl, iso-C17) <=> cardiolipin (15-methyl-hexadecanoyl, iso-C17) + Glycerol  (cytosol)
   Genes: SAG0098_RS112815
   MetaNetX MNXR80556

26. Glycerol dehydrogenase, EC 1.1.1.6
   Glycerol + NAD+ => glycerone + H+ + NADH  (cytosol)
   Genes: (SAG0098_RS117505 or WP_000862123.1 or SAG0098_RS115390 or QOR44_RS09470) or (QOR44_RS09470 or SAG0098_RS115390 or SAG0098_RS117505 or WP_000862123.1)
   MetaNetX MNXR69172

27. Glycerol Kinase, EC 2.7.1.30
   ATP + Glycerol => ADP + Glycerol 3-phosphate + H+  (cytosol)
   Genes: glpK or SAG0098_RS117220
   Rhea 21647; KEGG R00847; MetaNetX MNXR100348

28. glycerol-3-phosphate acyltransferase (C12:0), EC 2.3.1.15
   Dodecanoyl-ACP (n-C12:0ACP) + Glycerol 3-phosphate => 1-acyl-sn-glycerol 3-phosphate(2-) + acyl carrier protein  (cytosol)
   Genes: WP_001021319.1 or (SAG0098_RS112155 and SAG0098_RS116880)
   MetaNetX MNXR55513

29. 1-tetradecanoyl-sn-glycerol 3-phosphate O-acyltransferase (n-C12:0), EC 2.3.1.51
   1-acyl-sn-glycerol 3-phosphate(2-) + Dodecanoyl-ACP (n-C12:0ACP) => acyl carrier protein + 1,2-didodecanoyl-sn-glycerol 3-phosphate  (cytosol)
   Genes: SAG0098_RS114075
   MetaNetX MNXR68311

30. CDP-diacylglycerol synthetase (n-C12:0), EC 2.7.7.41
   CTP + H+ + 1,2-didodecanoyl-sn-glycerol 3-phosphate => CDP-1,2-didodecanoylglycerol + Diphosphate  (cytosol)
   Genes: QOR44_RS09075 or SAG0098_RS115770
   MetaNetX MNXR68647

31. Phosphatidylglycerol synthase (n-C12:0), EC 2.7.8.5
   CDP-1,2-didodecanoylglycerol + Glycerol 3-phosphate => CMP + H+ + Phosphatidylglycerophosphate (didodecanoyl, n-C12:0)  (cytosol)
   Genes: WP_000976003.1 or SAG0098_RS117945
   MetaNetX MNXR69692

32. phosphatidylglycerol phosphate phosphatase (n-C14:0), EC 3.1.3.27
   H2O + Phosphatidylglycerophosphate (didodecanoyl, n-C12:0) => Phosphatidylglycerol (didodecanoyl, n-C12:0) + phosphate  (cytosol)
   Genes: SAG0098_RS109995
   MetaNetX MNXR69680

33. glycerol-3-phosphate acyltransferase (C14:0), EC 2.3.1.15
   Glycerol 3-phosphate + Myristoyl-ACP (n-C14:0ACP) => 1-tetradecanoyl-sn-glycerol 3-phosphate + acyl carrier protein  (cytosol)
   Genes: WP_001021319.1 or (SAG0098_RS116880 and SAG0098_RS112155)
   MetaNetX MNXR69065

34. 1-tetradecanoyl-sn-glycerol 3-phosphate O-acyltransferase (n-C14:0), EC 2.3.1.51
   1-tetradecanoyl-sn-glycerol 3-phosphate + Myristoyl-ACP (n-C14:0ACP) => acyl carrier protein + 1,2-ditetradecanoyl-sn-glycerol 3-phosphate  (cytosol)
   Genes: SAG0098_RS114075
   MetaNetX MNXR81582

35. glycerol-3-phosphate acyltransferase (C14:1), EC 2.3.1.15
   Glycerol 3-phosphate + cis-tetradec-7-enoyl-[acyl-carrier protein] (n-C14:1) => 1-tetradec-7-enoyl-sn-glycerol 3-phosphate + acyl carrier protein  (cytosol)
   Genes: WP_001021319.1 or (SAG0098_RS112155 and SAG0098_RS116880)
   MetaNetX MNXR69066

36. 1-tetradec-7-enoyl-sn-glycerol 3-phosphate O-acyltransferase (n-C14:1), EC 2.3.1.51
   1-tetradec-7-enoyl-sn-glycerol 3-phosphate + cis-tetradec-7-enoyl-[acyl-carrier protein] (n-C14:1) => acyl carrier protein + 1,2-ditetradec-7-enoyl-sn-glycerol 3-phosphate  (cytosol)
   Genes: SAG0098_RS114075
   MetaNetX MNXR68313

37. CDP-diacylglycerol synthetase (n-C14:1), EC 2.7.7.41
   CTP + H+ + 1,2-ditetradec-7-enoyl-sn-glycerol 3-phosphate => CDP-1,2-ditetradec-7-enoylglycerol + Diphosphate  (cytosol)
   Genes: QOR44_RS09075 or SAG0098_RS115770
   MetaNetX MNXR68649

38. Phosphatidylglycerol synthase (n-C14:1), EC 2.7.8.5
   CDP-1,2-ditetradec-7-enoylglycerol + Glycerol 3-phosphate => CMP + H+ + Phosphatidylglycerophosphate (ditetradec-7-enoyl, n-C14:1)  (cytosol)
   Genes: WP_000976003.1 or SAG0098_RS117945
   MetaNetX MNXR69694

39. phosphatidylglycerol phosphate phosphatase (n-C14:1), EC 3.1.3.27
   H2O + Phosphatidylglycerophosphate (ditetradec-7-enoyl, n-C14:1) => Phosphatidylglycerol (ditetradec-7-enoyl, n-C14:1) + phosphate  (cytosol)
   Genes: SAG0098_RS109995
   MetaNetX MNXR94244

40. glycerol-3-phosphate acyltransferase (C16:0), EC 2.3.1.15
   Glycerol 3-phosphate + Palmitoyl-ACP (n-C16:0ACP) => 1-hexadecanoyl-sn-glycerol 3-phosphate + acyl carrier protein  (cytosol)
   Genes: WP_001021319.1 or (SAG0098_RS116880 and SAG0098_RS112155)
   MetaNetX MNXR69067

41. palmitoyl-1-acylglycerol-3-phosphate O-acyltransferase, EC 2.3.1.51
   1-hexadecanoyl-sn-glycerol 3-phosphate + Palmitoyl-CoA (n-C16:0CoA) => CoA + 1,2-dihexadecanoyl-sn-glycerol 3-phosphate  (cytosol)
   Genes: SAG0098_RS114075
   MetaNetX MNXR94332

42. CDP-diacylglycerol synthetase (n-C16:0), EC 2.7.7.41
   CTP + H+ + 1,2-dihexadecanoyl-sn-glycerol 3-phosphate => CDP-1,2-dihexadecanoylglycerol + Diphosphate  (cytosol)
   Genes: SAG0098_RS115770 or QOR44_RS09075
   MetaNetX MNXR82153

43. Phosphatidylglycerol synthase (n-C16:0), EC 2.7.8.5
   CDP-1,2-dihexadecanoylglycerol + Glycerol 3-phosphate => CMP + H+ + Phosphatidylglycerophosphate (dihexadecanoyl, n-C16:0)  (cytosol)
   Genes: WP_000976003.1 or SAG0098_RS117945
   MetaNetX MNXR69695

44. phosphatidylglycerol phosphate phosphatase (n-C16:0), EC 3.1.3.27
   H2O + Phosphatidylglycerophosphate (dihexadecanoyl, n-C16:0) => Phosphatidylglycerol (dihexadecanoyl, n-C16:0) + phosphate  (cytosol)
   Genes: SAG0098_RS109995
   MetaNetX MNXR69683

45. 1-hexadecanoyl-sn-glycerol 3-phosphate O-acyltransferase (n-C16:0), EC 2.3.1.51
   1-hexadecanoyl-sn-glycerol 3-phosphate + Palmitoyl-ACP (n-C16:0ACP) => acyl carrier protein + 1,2-dihexadecanoyl-sn-glycerol 3-phosphate  (cytosol)
   Genes: SAG0098_RS114075
   MetaNetX MNXR81583

46. glycerol-3-phosphate acyltransferase (C16:1), EC 2.3.1.15
   Glycerol 3-phosphate + cis-hexadec-9-enoyl-[acyl-carrier protein] (n-C16:1) => 1-hexadec-9-enoyl-sn-glycerol 3-phosphate + acyl carrier protein  (cytosol)
   Genes: WP_001021319.1 or (SAG0098_RS112155 and SAG0098_RS116880)
   MetaNetX MNXR82925

47. 1-hexadec-7-enoyl-sn-glycerol 3-phosphate O-acyltransferase (n-C16:1), EC 2.3.1.51
   1-hexadec-9-enoyl-sn-glycerol 3-phosphate + cis-hexadec-9-enoyl-[acyl-carrier protein] (n-C16:1) => acyl carrier protein + 1,2-dihexadec-9-enoyl-sn-glycerol 3-phosphate  (cytosol)
   Genes: SAG0098_RS114075
   MetaNetX MNXR81585

48. CDP-diacylglycerol synthetase (n-C16:1), EC 2.7.7.41
   CTP + H+ + 1,2-dihexadec-9-enoyl-sn-glycerol 3-phosphate => CDP-1,2-dihexadec-9-enoylglycerol + Diphosphate  (cytosol)
   Genes: SAG0098_RS115770 or QOR44_RS09075
   MetaNetX MNXR68652

49. Phosphatidylglycerol synthase (n-C16:1), EC 2.7.8.5
   CDP-1,2-dihexadec-9-enoylglycerol + Glycerol 3-phosphate => CMP + H+ + Phosphatidylglycerophosphate (dihexadec-9-enoyl, n-C16:1)  (cytosol)
   Genes: WP_000976003.1 or SAG0098_RS117945
   MetaNetX MNXR69697

50. phosphatidylglycerol phosphate phosphatase (n-C16:1), EC 3.1.3.27
   H2O + Phosphatidylglycerophosphate (dihexadec-9-enoyl, n-C16:1) => Phosphatidylglycerol (dihexadec-9-enoyl, n-C16:1) + phosphate  (cytosol)
   Genes: SAG0098_RS109995
   MetaNetX MNXR69685

51. glycerol-3-phosphate acyltransferase (C18:0), EC 2.3.1.15
   Glycerol 3-phosphate + Octadecanoyl-ACP (n-C18:0ACP) => 1-octadecanoyl-sn-glycerol 3-phosphate + acyl carrier protein  (cytosol)
   Genes: WP_001021319.1 or (SAG0098_RS116880 and SAG0098_RS112155)
   MetaNetX MNXR82926

52. stearoyl-1-acylglycerol-3-phosphate O-acyltransferase, EC 2.3.1.51
   1-octadecanoyl-sn-glycerol 3-phosphate + Stearoyl-CoA (n-C18:0CoA) => CoA + 1,2-dioctadecanoyl-sn-glycerol 3-phosphate  (cytosol)
   Genes: SAG0098_RS114075
   MetaNetX MNXR94334

53. CDP-diacylglycerol synthetase (n-C18:0), EC 2.7.7.41
   CTP + H+ + 1,2-dioctadecanoyl-sn-glycerol 3-phosphate => CDP-1,2-dioctadecanoylglycerol + Diphosphate  (cytosol)
   Genes: QOR44_RS09075 or SAG0098_RS115770
   MetaNetX MNXR82154

54. Phosphatidylglycerol synthase (n-C18:0), EC 2.7.8.5
   CDP-1,2-dioctadecanoylglycerol + Glycerol 3-phosphate => CMP + H+ + Phosphatidylglycerophosphate (dioctadecanoyl, n-C18:0)  (cytosol)
   Genes: SAG0098_RS117945 or WP_000976003.1
   MetaNetX MNXR69698

55. phosphatidylglycerol phosphate phosphatase (n-C18:0), EC 3.1.3.27
   H2O + Phosphatidylglycerophosphate (dioctadecanoyl, n-C18:0) => Phosphatidylglycerol (dioctadecanoyl, n-C18:0) + phosphate  (cytosol)
   Genes: SAG0098_RS109995
   MetaNetX MNXR69686

56. Phosphatidylserine syntase (n-C18:0), EC 2.7.8.8
   CDP-1,2-dioctadecanoylglycerol + L-serine => CMP + H+ + phosphatidylserine (dioctadecanoyl, n-C18:0)  (cytosol)
   MetaNetX MNXR69817

57. Phosphatidylserine decarboxylase (n-C18:0), EC 4.1.1.65
   H+ + phosphatidylserine (dioctadecanoyl, n-C18:0) => CO2 + phosphatidylethanolamine (dioctadecanoyl, n-C18:0)  (cytosol)
   MetaNetX MNXR69806

58. Phosphatidate phosphatase (n-C18:0), EC 3.1.3.4
   H2O + 1,2-dioctadecanoyl-sn-glycerol 3-phosphate => 1,2-Diacyl-sn-glycerol (dioctadecanoyl, n-C18:0) + phosphate  (cytosol)
   MetaNetX MNXR94236

59. diacylglycerol kinase (n-C18:0), EC 2.7.1.107
   1,2-Diacyl-sn-glycerol (dioctadecanoyl, n-C18:0) + ATP => ADP + H+ + 1,2-dioctadecanoyl-sn-glycerol 3-phosphate  (cytosol)
   Genes: WP_000833762.1 or WP_000744288.1 or WP_000177410.1 or SAG0098_RS110975
   MetaNetX MNXR94183

60. 1-octadecanoyl-sn-glycerol 3-phosphate O-acyltransferase (n-C18:0), EC 2.3.1.51
   1-octadecanoyl-sn-glycerol 3-phosphate + Octadecanoyl-ACP (n-C18:0ACP) => acyl carrier protein + 1,2-dioctadecanoyl-sn-glycerol 3-phosphate  (cytosol)
   Genes: SAG0098_RS114075
   MetaNetX MNXR81586

61. glycerol-3-phosphate acyltransferase (C18:1), EC 2.3.1.15
   Glycerol 3-phosphate + cis-octadec-11-enoyl-[acyl-carrier protein] (n-C18:1) => 1-octadec-11-enoyl-sn-glycerol 3-phosphate + acyl carrier protein  (cytosol)
   Genes: WP_001021319.1 or (SAG0098_RS112155 and SAG0098_RS116880)
   MetaNetX MNXR82928

62. 1-octadec-7-enoyl-sn-glycerol 3-phosphate O-acyltransferase (n-C18:1), EC 2.3.1.51
   1-octadec-11-enoyl-sn-glycerol 3-phosphate + cis-octadec-11-enoyl-[acyl-carrier protein] (n-C18:1) => acyl carrier protein + 1,2-dioctadec-11-enoyl-sn-glycerol 3-phosphate  (cytosol)
   Genes: SAG0098_RS114075
   MetaNetX MNXR81588

63. CDP-diacylglycerol synthetase (n-C18:1), EC 2.7.7.41
   CTP + H+ + 1,2-dioctadec-11-enoyl-sn-glycerol 3-phosphate => CDP-1,2-dioctadec-11-enoylglycerol + Diphosphate  (cytosol)
   Genes: QOR44_RS09075 or SAG0098_RS115770
   MetaNetX MNXR68654

64. Phosphatidylglycerol synthase (n-C18:1), EC 2.7.8.5
   CDP-1,2-dioctadec-11-enoylglycerol + Glycerol 3-phosphate => CMP + H+ + Phosphatidylglycerophosphate (dioctadec-11-enoyl, n-C18:1)  (cytosol)
   Genes: WP_000976003.1 or SAG0098_RS117945
   MetaNetX MNXR69699

65. phosphatidylglycerol phosphate phosphatase (n-C18:1), EC 3.1.3.27
   H2O + Phosphatidylglycerophosphate (dioctadec-11-enoyl, n-C18:1) => Phosphatidylglycerol (dioctadec-11-enoyl, n-C18:1) + phosphate  (cytosol)
   Genes: SAG0098_RS109995
   MetaNetX MNXR69687

66. anteisopentadecanoyl-glycerol-3-phosphate O-acyltransferase, EC 2.3.1.15
   fa4coa,Anteiso-C15:0 CoA Anteisopentadecanoyl-CoA + Glycerol 3-phosphate + H+ => 1-anteisopentadecanoyl-sn-glycerol 3-phosphate (12-methyl-tetradecanoyl, anteiso-C15) + CoA  (cytosol)
   Genes: WP_001021319.1 or (SAG0098_RS112155 and SAG0098_RS116880)
   MetaNetX MNXR28666

67. anteisopentadecanoyl-1-acylglycerol-3-phosphate O-acyltransferase, EC 2.3.1.51
   1-anteisopentadecanoyl-sn-glycerol 3-phosphate (12-methyl-tetradecanoyl, anteiso-C15) + fa4coa,Anteiso-C15:0 CoA Anteisopentadecanoyl-CoA => CoA + H+ + 1,2-dianteisopentadecanoyl-sn-glycerol 3-phosphate (12-methyl-tetradecanoyl, anteiso-C15)  (cytosol)
   Genes: SAG0098_RS114075
   MetaNetX MNXR28675

68. anteisopentadecanoyl-phosphatidate cytidylyltransferase, EC 2.7.7.41
   CTP + H+ + 1,2-dianteisopentadecanoyl-sn-glycerol 3-phosphate (12-methyl-tetradecanoyl, anteiso-C15) => CDP-1,2-dianteisopentadecanoylglycerol (12-methyl-tetradecanoyl, anteiso-C15) + Diphosphate  (cytosol)
   Genes: QOR44_RS09075 or SAG0098_RS115770
   MetaNetX MNXR80505

69. anteisopentadecanoyl-CDPdiacylglycerolsn-glycerol-3-phosphate 3-phosphatidyltransferase, EC 2.7.8.5
   CDP-1,2-dianteisopentadecanoylglycerol (12-methyl-tetradecanoyl, anteiso-C15) + Glycerol 3-phosphate => CMP + H+ + Phosphatidylglycerophosphate (12-methyl-tetradecanoyl, anteiso-C15)  (cytosol)
   Genes: WP_000976003.1 or SAG0098_RS117945
   MetaNetX MNXR28720

70. anteisopentadecanoyl-Phosphatidylglycerophosphate phosphohydrolase, EC 3.1.3.27
   H2O + Phosphatidylglycerophosphate (12-methyl-tetradecanoyl, anteiso-C15) => Phosphatidylglycerol (12-methyl-tetradecanoyl, anteiso-C15) + phosphate  (cytosol)
   Genes: SAG0098_RS109995
   MetaNetX MNXR28726

71. anteisoheptadecanoyl-glycerol-3-phosphate O-acyltransferase, EC 2.3.1.15
   fa12coa,Anteiso-C17:0 CoA Anteisoheptadecanoyl-CoA + Glycerol 3-phosphate => 1-anteisoheptadecanoyl-sn-glycerol 3-phosphate (14-methyl-hexadecanoyl, anteiso-C17) + CoA  (cytosol)
   Genes: WP_001021319.1 or (SAG0098_RS112155 and SAG0098_RS116880)
   MetaNetX MNXR28663

72. anteisoheptadecanoyl-1-acylglycerol-3-phosphate O-acyltransferase, EC 2.3.1.51
   1-anteisoheptadecanoyl-sn-glycerol 3-phosphate (14-methyl-hexadecanoyl, anteiso-C17) + fa12coa,Anteiso-C17:0 CoA Anteisoheptadecanoyl-CoA => CoA + 1,2-dianteisoheptadecanoyl-sn-glycerol 3-phosphate (14-methyl-hexadecanoyl, anteiso-C17)  (cytosol)
   Genes: SAG0098_RS114075
   MetaNetX MNXR28671

73. anteisoheptadecanoyl-phosphatidate cytidylyltransferase, EC 2.7.7.41
   CTP + H+ + 1,2-dianteisoheptadecanoyl-sn-glycerol 3-phosphate (14-methyl-hexadecanoyl, anteiso-C17) => CDP-1,2-dianteisoheptadecanoylglycerol (14-methyl-hexadecanoyl, anteiso-C17) + Diphosphate  (cytosol)
   Genes: SAG0098_RS115770 or QOR44_RS09075
   MetaNetX MNXR80502

74. anteisoheptadecanoyl-CDPdiacylglycerolsn-glycerol-3-phosphate 3-phosphatidyltransferase, EC 2.7.8.5
   CDP-1,2-dianteisoheptadecanoylglycerol (14-methyl-hexadecanoyl, anteiso-C17) + Glycerol 3-phosphate => CMP + H+ + Phosphatidylglycerophosphate (14-methyl-hexadecanoyl, anteiso-C17)  (cytosol)
   Genes: WP_000976003.1 or SAG0098_RS117945
   MetaNetX MNXR28717

75. anteisoheptadecanoyl-Phosphatidylglycerophosphate phosphohydrolase, EC 3.1.3.27
   H2O + Phosphatidylglycerophosphate (14-methyl-hexadecanoyl, anteiso-C17) => Phosphatidylglycerol (14-methyl-hexadecanoyl, anteiso-C17) + phosphate  (cytosol)
   Genes: SAG0098_RS109995
   MetaNetX MNXR28723

76. anteisoheptadecanoyl-CDPdiacylglycerol-serine O-phosphatidyltransferase, EC 2.7.8.8
   CDP-1,2-dianteisoheptadecanoylglycerol (14-methyl-hexadecanoyl, anteiso-C17) + L-serine => CMP + H+ + Phosphatidylserine (14-methyl-hexadecanoyl, anteiso-C17)  (cytosol)
   MetaNetX MNXR28684

77. anteisoheptadecanoyl-phosphatidylserine decarboxylase, EC 4.1.1.65
   H+ + Phosphatidylserine (14-methyl-hexadecanoyl, anteiso-C17) => CO2 + Phosphatidylethanolamine (14-methyl-hexadecanoyl, anteiso-C17)  (cytosol)
   MetaNetX MNXR28690

78. anteisoheptadecanoyl-phosphatidic acid phosphatase, EC 3.1.3.4
   H2O + 1,2-dianteisoheptadecanoyl-sn-glycerol 3-phosphate (14-methyl-hexadecanoyl, anteiso-C17) => 1,2-Dianteisoheptadecanoyl-sn-glycerol + phosphate  (cytosol)
   MetaNetX MNXR28696

79. anteisoheptadecanoyl-UDP-glucosyltransferase (monoglucosyl)
   1,2-Dianteisoheptadecanoyl-sn-glycerol + UDPglucose <=> H+ + Monoglucosyl-1,2 dianteisoheptadecanoylglycerol + UDP  (cytosol)
   MetaNetX MNXR80529

80. anteisoheptadecanoyl-UDP-glucosyltransferase (diglucosyl)
   Monoglucosyl-1,2 dianteisoheptadecanoylglycerol + UDPglucose <=> Diglucosyl-1,2 dianteisoheptadecanoylglycerol + H+ + UDP  (cytosol)
   MetaNetX MNXR80520

81. anteisoheptadecanoyl-Diacylglycerol kinase, EC 2.7.1.107
   1,2-Dianteisoheptadecanoyl-sn-glycerol + ATP => ADP + H+ + 1,2-dianteisoheptadecanoyl-sn-glycerol 3-phosphate (14-methyl-hexadecanoyl, anteiso-C17)  (cytosol)
   Genes: SAG0098_RS110975 or WP_000744288.1 or WP_000833762.1 or WP_000177410.1
   MetaNetX MNXR28711

82. isotetradecanoyl-glycerol-3-phosphate O-acyltransferase, EC 2.3.1.15
   Glycerol 3-phosphate + H+ + fa1coa,Iso-C14:0 CoA Isotetradecanoyl-CoA => 1-isotetradecanoyl-sn-glycerol 3-phosphate (12-methyl-tridecanoyl, iso-C14) + CoA  (cytosol)
   Genes: WP_001021319.1 or (SAG0098_RS116880 and SAG0098_RS112155)
   MetaNetX MNXR28664

83. isotetradecanoyl-1-acylglycerol-3-phosphate O-acyltransferase, EC 2.3.1.51
   1-isotetradecanoyl-sn-glycerol 3-phosphate (12-methyl-tridecanoyl, iso-C14) + fa1coa,Iso-C14:0 CoA Isotetradecanoyl-CoA => CoA + H+ + 1,2-diisotetradecanoyl-sn-glycerol 3-phosphate (12-methyl-tridecanoyl, iso-C14)  (cytosol)
   Genes: SAG0098_RS114075
   MetaNetX MNXR28673

84. isotetradecanoyl-phosphatidate cytidylyltransferase, EC 2.7.7.41
   CTP + H+ + 1,2-diisotetradecanoyl-sn-glycerol 3-phosphate (12-methyl-tridecanoyl, iso-C14) => CDP-1,2-diisotetradecanoylglycerol (12-methyl-tridecanoyl, iso-C14) + Diphosphate  (cytosol)
   Genes: SAG0098_RS115770 or QOR44_RS09075
   MetaNetX MNXR80503

85. isotetradecanoyl-CDPdiacylglycerolsn-glycerol-3-phosphate 3-phosphatidyltransferase, EC 2.7.8.5
   CDP-1,2-diisotetradecanoylglycerol (12-methyl-tridecanoyl, iso-C14) + Glycerol 3-phosphate => CMP + H+ + Phosphatidylglycerophosphate (12-methyltridecanoyl, iso-C14)  (cytosol)
   Genes: WP_000976003.1 or SAG0098_RS117945
   MetaNetX MNXR28718

86. isotetradecanoyl-Phosphatidylglycerophosphate phosphohydrolase, EC 3.1.3.27
   H2O + Phosphatidylglycerophosphate (12-methyltridecanoyl, iso-C14) => Phosphatidylglycerol (12-methyltridecanoyl, iso-C14) + phosphate  (cytosol)
   Genes: SAG0098_RS109995
   MetaNetX MNXR28724

87. isopentadecanoyl-glycerol-3-phosphate O-acyltransferase, EC 2.3.1.15
   Glycerol 3-phosphate + H+ + fa3coa,Iso-C15:0 CoA Isopentadecanoyl-CoA => 1-isopentadecanoyl-sn-glycerol 3-phosphate (13-methyl-tetradecanoyl, iso-C15) + CoA  (cytosol)
   Genes: WP_001021319.1 or (SAG0098_RS112155 and SAG0098_RS116880)
   MetaNetX MNXR28665

88. isopentadecanoyl-1-acylglycerol-3-phosphate O-acyltransferase, EC 2.3.1.51
   1-isopentadecanoyl-sn-glycerol 3-phosphate (13-methyl-tetradecanoyl, iso-C15) + fa3coa,Iso-C15:0 CoA Isopentadecanoyl-CoA => CoA + H+ + 1,2-diisopentadecanoyl-sn-glycerol 3-phosphate (13-methyl-tetradecanoyl, iso-C15)  (cytosol)
   Genes: SAG0098_RS114075
   MetaNetX MNXR28674

89. isopentadecanoyl-phosphatidate cytidylyltransferase, EC 2.7.7.41
   CTP + H+ + 1,2-diisopentadecanoyl-sn-glycerol 3-phosphate (13-methyl-tetradecanoyl, iso-C15) => CDP-1,2-diisopentadecanoylglycerol (13-methyl-tetradecanoyl, iso-C15) + Diphosphate  (cytosol)
   Genes: QOR44_RS09075 or SAG0098_RS115770
   MetaNetX MNXR80504

90. isopentadecanoyl-CDPdiacylglycerolsn-glycerol-3-phosphate 3-phosphatidyltransferase, EC 2.7.8.5
   CDP-1,2-diisopentadecanoylglycerol (13-methyl-tetradecanoyl, iso-C15) + Glycerol 3-phosphate => CMP + H+ + Phosphatidylglycerophosphate (13-methyltetradecanoyl, iso-C15)  (cytosol)
   Genes: WP_000976003.1 or SAG0098_RS117945
   MetaNetX MNXR28719

91. isopentadecanoyl-Phosphatidylglycerophosphate phosphohydrolase, EC 3.1.3.27
   H2O + Phosphatidylglycerophosphate (13-methyltetradecanoyl, iso-C15) => Phosphatidylglycerol (13-methyltetradecanoyl, iso-C15) + phosphate  (cytosol)
   Genes: SAG0098_RS109995
   MetaNetX MNXR28725

92. isohexadecanoyl-glycerol-3-phosphate O-acyltransferase, EC 2.3.1.15
   Glycerol 3-phosphate + H+ + fa6coa,Iso-C16:0 CoA Isohexadecanoyl-CoA => 1-isohexadecanoyl-sn-glycerol 3-phosphate (14-methyl-pentadecanoyl, iso-C16) + CoA  (cytosol)
   Genes: WP_001021319.1 or (SAG0098_RS116880 and SAG0098_RS112155)
   MetaNetX MNXR28667

93. isohexadecanoyl-1-acylglycerol-3-phosphate O-acyltransferase, EC 2.3.1.51
   1-isohexadecanoyl-sn-glycerol 3-phosphate (14-methyl-pentadecanoyl, iso-C16) + fa6coa,Iso-C16:0 CoA Isohexadecanoyl-CoA => CoA + H+ + 1,2-diisohexadecanoyl-sn-glycerol 3-phosphate (14-methyl-pentadecanoyl, iso-C16)  (cytosol)
   Genes: SAG0098_RS114075
   MetaNetX MNXR28676

94. isohexadecanoyl-phosphatidate cytidylyltransferase, EC 2.7.7.41
   CTP + H+ + 1,2-diisohexadecanoyl-sn-glycerol 3-phosphate (14-methyl-pentadecanoyl, iso-C16) => CDP-1,2-diisohexadecanoylglycerol (14-methyl-pentadecanoyl, iso-C16) + Diphosphate  (cytosol)
   Genes: QOR44_RS09075 or SAG0098_RS115770
   MetaNetX MNXR80506

95. isohexadecanoyl-CDPdiacylglycerolsn-glycerol-3-phosphate 3-phosphatidyltransferase, EC 2.7.8.5
   CDP-1,2-diisohexadecanoylglycerol (14-methyl-pentadecanoyl, iso-C16) + Glycerol 3-phosphate => CMP + H+ + Phosphatidylglycerophosphate (14-methylpentadecanoyl, iso-C16)  (cytosol)
   Genes: WP_000976003.1 or SAG0098_RS117945
   MetaNetX MNXR28721

96. isohexadecanoyl-Phosphatidylglycerophosphate phosphohydrolase, EC 3.1.3.27
   H2O + Phosphatidylglycerophosphate (14-methylpentadecanoyl, iso-C16) => Phosphatidylglycerol (14-methylpentadecanoyl, iso-C16) + phosphate  (cytosol)
   Genes: SAG0098_RS109995
   MetaNetX MNXR28727

97. isoheptadecanoyl-glycerol-3-phosphate O-acyltransferase, EC 2.3.1.15
   Glycerol 3-phosphate + fa11coa, Iso-C17:0 CoA Isoheptadecanoyl-CoA => 1-isoheptadecanoyl-sn-glycerol 3-phosphate (15-methyl-hexadecanoyl, iso-C17) + CoA  (cytosol)
   Genes: WP_001021319.1 or (SAG0098_RS116880 and SAG0098_RS112155)
   MetaNetX MNXR28662

98. isoheptadecanoyl-1-acylglycerol-3-phosphate O-acyltransferase, EC 2.3.1.51
   1-isoheptadecanoyl-sn-glycerol 3-phosphate (15-methyl-hexadecanoyl, iso-C17) + fa11coa, Iso-C17:0 CoA Isoheptadecanoyl-CoA => CoA + 1,2-diisoheptadecanoyl-sn-glycerol 3-phosphate (15-methyl-hexadecanoyl, iso-C17)  (cytosol)
   Genes: SAG0098_RS114075
   MetaNetX MNXR28672

99. isoheptadecanoyl-phosphatidate cytidylyltransferase, EC 2.7.7.41
   CTP + H+ + 1,2-diisoheptadecanoyl-sn-glycerol 3-phosphate (15-methyl-hexadecanoyl, iso-C17) => CDP-1,2-diisoheptadecanoylglycerol (15-methyl-hexadecanoyl, iso-C17) + Diphosphate  (cytosol)
   Genes: SAG0098_RS115770 or QOR44_RS09075
   MetaNetX MNXR80501

100. isoheptadecanoyl-CDPdiacylglycerolsn-glycerol-3-phosphate 3-phosphatidyltransferase, EC 2.7.8.5
   CDP-1,2-diisoheptadecanoylglycerol (15-methyl-hexadecanoyl, iso-C17) + Glycerol 3-phosphate => CMP + H+ + Phosphatidylglycerophosphate (15-methyl-hexadecanoyl, iso-C17)  (cytosol)
   Genes: WP_000976003.1 or SAG0098_RS117945
   MetaNetX MNXR28716

101. isoheptadecanoyl-Phosphatidylglycerophosphate phosphohydrolase, EC 3.1.3.27
   H2O + Phosphatidylglycerophosphate (15-methyl-hexadecanoyl, iso-C17) => Phosphatidylglycerol (15-methyl-hexadecanoyl, iso-C17) + phosphate  (cytosol)
   Genes: SAG0098_RS109995
   MetaNetX MNXR28722

102. isoheptadecanoyl-CDPdiacylglycerol-serine O-phosphatidyltransferase, EC 2.7.8.8
   CDP-1,2-diisoheptadecanoylglycerol (15-methyl-hexadecanoyl, iso-C17) + L-serine => CMP + H+ + Phosphatidylserine (15-methyl-hexadecanoyl, iso-C17)  (cytosol)
   MetaNetX MNXR28683

103. isoheptadecanoyl-phosphatidylserine decarboxylase, EC 4.1.1.65
   H+ + Phosphatidylserine (15-methyl-hexadecanoyl, iso-C17) => CO2 + Phosphatidylethanolamine (15-methyl-hexadecanoyl, iso-C17)  (cytosol)
   MetaNetX MNXR28689

104. isoheptadecanoyl-phosphatidic acid phosphatase, EC 3.1.3.4
   H2O + 1,2-diisoheptadecanoyl-sn-glycerol 3-phosphate (15-methyl-hexadecanoyl, iso-C17) => 1,2-Diisoheptadecanoyl-sn-glycerol + phosphate  (cytosol)
   MetaNetX MNXR28695

105. isoheptadecanoyl-Diacylglycerol kinase, EC 2.7.1.107
   1,2-Diisoheptadecanoyl-sn-glycerol + ATP => ADP + H+ + 1,2-diisoheptadecanoyl-sn-glycerol 3-phosphate (15-methyl-hexadecanoyl, iso-C17)  (cytosol)
   Genes: WP_000744288.1 or WP_000177410.1 or WP_000833762.1 or SAG0098_RS110975
   MetaNetX MNXR28710

106. glycerol-3-phosphate cytidylyltransferase, EC 2.7.7.39
   CTP + Glycerol 3-phosphate + H+ => CDPglycerol + Diphosphate  (cytosol)
   MetaNetX MNXR99874

107. Glycerol-3-Phosphate Dehydrogenase (NAD), EC 1.1.1.94
   Glycerol 3-phosphate + NAD+ <=> Dihydroxyacetone phosphate + H+ + NADH  (cytosol)
   Genes: SAG0098_RS118180 or SAG0098_RS118180
   MetaNetX MNXR2438

108. Alkaline Phosphatase, EC 3.1.3.1
   Dihydroxyacetone phosphate + H2O => glycerone + phosphate  (cytosol)
   Genes: QOR44_RS06790
   MetaNetX MNXR662

109. glycerol-3-phosphate dehydrogenase (NADP), EC 1.1.1.94
   Glycerol 3-phosphate + NADP+ => Dihydroxyacetone phosphate + H+ + NADPH  (cytosol)
   Genes: SAG0098_RS118180 or SAG0098_RS118180
   Rhea 11099; KEGG R00844; MetaNetX MNXR99877

110. glycerol-3-phosphate dehydrogenase (ubiquinone-8), EC 1.1.99.5
   Glycerol 3-phosphate + Ubiquinone-8 => Dihydroxyacetone phosphate + Ubiquinol-8  (cytosol)
   Genes: WP_000166109.1
   MetaNetX MNXR69074

111. glycerol 3 phosphate dehydrogenase FAD, EC 1.1.5.3
   FAD + Glycerol 3-phosphate => Dihydroxyacetone phosphate + FADH2  (cytosol)
   Genes: WP_000166109.1
   MetaNetX MNXR82937

112. glycerol 3 phosphate oxidase, EC 1.1.3.21
   Glycerol 3-phosphate + O2 => Dihydroxyacetone phosphate + Hydrogen peroxide  (cytosol)
   Genes: SAG0098_RS117225 or WP_000396081.1
   MetaNetX MNXR14674

113. apolipoprotein N acyl transferase, EC 2.3.1.-
   Acetyl-CoA + H2O + 2,3,4,5-Tetrahydrodipicolinate <=> N Acetyl L 2 amino 6 oxopimelate + CoA  (cytosol)
   Genes: 1105281.3.1444.peg
   MetaNetX MNXR7835

114. CTP:D-fructose-6-phosphate 1-phosphotransferase
   CTP + D-Fructose 6-phosphate <=> CDP + D-Fructose 1,6-bisphosphate + H+  (cytosol)
   Genes: SAG0098_RS111695

115. diacylglycerol kinase (n-C12:0), EC 2.7.1.107
   1,2-Diacyl-sn-glycerol (didodecanoyl, n-C12:0) + ATP => ADP + H+ + 1,2-didodecanoyl-sn-glycerol 3-phosphate  (cytosol)
   Genes: WP_000833762.1 or WP_000744288.1 or WP_000177410.1 or SAG0098_RS110975
   MetaNetX MNXR94179

116. diacylglycerol kinase (n-C14:0), EC 2.7.1.107
   1,2-Diacyl-sn-glycerol (ditetradecanoyl, n-C14:0) + ATP => ADP + H+ + 1,2-ditetradecanoyl-sn-glycerol 3-phosphate  (cytosol)
   Genes: SAG0098_RS110975 or WP_000744288.1 or WP_000177410.1 or WP_000833762.1
   MetaNetX MNXR94180

117. diacylglycerol kinase (n-C14:1), EC 2.7.1.107
   1,2-Diacyl-sn-glycerol (ditetradec-7-enoyl, n-C14:1) + ATP => ADP + H+ + 1,2-ditetradec-7-enoyl-sn-glycerol 3-phosphate  (cytosol)
   Genes: WP_000744288.1 or WP_000177410.1 or WP_000833762.1 or SAG0098_RS110975
   MetaNetX MNXR94181

118. diacylglycerol kinase (n-C16:0), EC 2.7.1.107
   1,2-Diacyl-sn-glycerol (dihexadecanoyl, n-C16:0) + ATP => ADP + H+ + 1,2-dihexadecanoyl-sn-glycerol 3-phosphate  (cytosol)
   Genes: SAG0098_RS110975 or WP_000744288.1 or WP_000177410.1 or WP_000833762.1
   MetaNetX MNXR82117

119. diacylglycerol kinase (n-C16:1), EC 2.7.1.107
   1,2-Diacyl-sn-glycerol (dihexadec-9-enoyl, n-C16:1) + ATP => ADP + H+ + 1,2-dihexadec-9-enoyl-sn-glycerol 3-phosphate  (cytosol)
   Genes: SAG0098_RS110975 or WP_000744288.1 or WP_000833762.1 or WP_000177410.1
   MetaNetX MNXR94182

120. diacylglycerol kinase (n-C18:1), EC 2.7.1.107
   1,2-Diacyl-sn-glycerol (dioctadec-11-enoyl, n-C18:1) + ATP => ADP + H+ + 1,2-dioctadec-11-enoyl-sn-glycerol 3-phosphate  (cytosol)
   Genes: WP_000744288.1 or WP_000177410.1 or WP_000833762.1 or SAG0098_RS110975
   MetaNetX MNXR94184

121. Ethanolamine-Phosphate Cytidylyltransferase, EC 2.7.7.14
   (2-Aminoethyl)phosphonate + CTP + H+ => CMP-2-aminoethylphosphonate + Diphosphate  (cytosol)
   Genes: SAG0098_RS110270

122. Glycerophosphodiester Phosphodiesterase (Glycerophosphocholine), EC 3.1.4.2, 3.1.4.46
   sn-Glycero-3-phosphocholine + H2O => Choline + Glycerol 3-phosphate + H+  (cytosol)
   Genes: SAG0098_RS115095 or WP_000942620.1
   Rhea 16064; KEGG R01030; MetaNetX MNXR100410

123. Choline dehydrogenase (NADP)
   Choline + NADP+ <=> betaine aldehyde + H+ + NADPH  (cytosol)
   Genes: SAG0098_RS112320 or QOR44_RS07990 or SAG0098_RS112315

124. Choline Kinase, EC 2.7.1.32
   ATP + Choline => ADP + choline phosphate(1-) + H+  (cytosol)
   Genes: WP_000659719.1 or SAG0098_RS116100
   Rhea 12840; KEGG R01021; MetaNetX MNXR96702

125. Glycerophosphodiester phosphodiesterase (Glycerophosphoethanolamine), EC 3.1.4.46
   sn-Glycero-3-phosphoethanolamine + H2O => Ethanolamine + Glycerol 3-phosphate + H+  (cytosol)
   Genes: WP_000942620.1 or SAG0098_RS115095
   MetaNetX MNXR2803

126. Glycerophosphodiester phosphodiesterase (Glycerophosphoglycerol), EC 3.1.4.46
   Glycerophosphoglycerol + H2O => Glycerol 3-phosphate + Glycerol + H+  (cytosol)
   Genes: SAG0098_RS115095 or WP_000942620.1
   MetaNetX MNXR69183

127. anteisopentadecanoyl-Diacylglycerol kinase, EC 2.7.1.107
   1,2-Dianteisopentadecanoyl-sn-glycerol + ATP => ADP + H+ + 1,2-dianteisopentadecanoyl-sn-glycerol 3-phosphate (12-methyl-tetradecanoyl, anteiso-C15)  (cytosol)
   Genes: SAG0098_RS110975 or WP_000833762.1 or WP_000744288.1 or WP_000177410.1
   MetaNetX MNXR28714

128. isohexadecanoyl-Diacylglycerol kinase, EC 2.7.1.107
   1,2-Diisohexadecanoyl-sn-glycerol + ATP => ADP + H+ + 1,2-diisohexadecanoyl-sn-glycerol 3-phosphate (14-methyl-pentadecanoyl, iso-C16)  (cytosol)
   Genes: WP_000744288.1 or WP_000833762.1 or WP_000177410.1 or SAG0098_RS110975
   MetaNetX MNXR28715

129. isopentadecanoyl-Diacylglycerol kinase, EC 2.7.1.107
   1,2-Diisopentadecanoyl-sn-glycerol + ATP => ADP + H+ + 1,2-diisopentadecanoyl-sn-glycerol 3-phosphate (13-methyl-tetradecanoyl, iso-C15)  (cytosol)
   Genes: WP_000177410.1 or WP_000744288.1 or WP_000833762.1 or SAG0098_RS110975
   MetaNetX MNXR28713

130. isotetradecanoyl-Diacylglycerol kinase, EC 2.7.1.107
   1,2-Diisotetradecanoyl-sn-glycerol + ATP => ADP + H+ + 1,2-diisotetradecanoyl-sn-glycerol 3-phosphate (12-methyl-tridecanoyl, iso-C14)  (cytosol)
   Genes: SAG0098_RS110975 or WP_000744288.1 or WP_000833762.1 or WP_000177410.1
   MetaNetX MNXR28712

131. Lysolecithin 2,3-acylmutase
   2-Acyl-Sn-Glycero-3-Phosphocholine <=> lysophosphatidylcholine  (cytosol)
   Genes: glmM or SAG0098_RS113570

132. CTP:N-methylethanolamine-phosphate cytidylyltransferase
   N-methylethanolaminium phosphate(1-) + CTP + H+ <=> CDP-N-methylethanolamine + Diphosphate  (cytosol)
   Genes: SAG0098_RS118715 or WP_001865311.1

133. Phosphoethanolamine Cytidyltransferase, EC 2.7.7.14
   CTP + O-phosphonatoethanaminium(1-) + H+ => CDP-ethanolamine(1-) + Diphosphate  (cytosol)
   Genes: SAG0098_RS110270
   Rhea 24595; KEGG R02038; MetaNetX MNXR102498

134. Alkyl Acylglycerol Phosphoethanolamine Transferase
   1-alkyl 2-acylglycerol + CDP-ethanolamine(1-) + H+ => 1-alkyl 2-acylglycerol 3-phosphoethanolamine + CMP + H2O  (cytosol)
   Genes: SAG0098_RS117295 or WP_000480019.1

Genes: SAG0098_RS118475, WP_001044784.1, SAG0098_RS114075, SAG0098_RS117295, WP_000480019.1, QOR44_RS06790, 1105281.3.1444.peg, SAG0098_RS112320, QOR44_RS07990, SAG0098_RS112315, WP_000659719.1, SAG0098_RS116100, SAG0098_RS112815, SAG0098_RS111695, WP_000833762.1, WP_000744288.1, WP_000177410.1, SAG0098_RS110975, QOR44_RS09075, SAG0098_RS115770, SAG0098_RS110270, WP_001021319.1, SAG0098_RS112155, SAG0098_RS116880, SAG0098_RS118180, WP_000166109.1, SAG0098_RS117225, WP_000396081.1, SAG0098_RS117505, WP_000862123.1, SAG0098_RS115390, QOR44_RS09470, glpK, SAG0098_RS117220, SAG0098_RS115095, WP_000942620.1, glmM, SAG0098_RS113570, SAG0098_RS118715, WP_001865311.1, SAG0098_RS109995, WP_000976003.1, SAG0098_RS117945

Subsystem: Glycerophospholipid metabolism